Reactions with no subsystem in an organism or community that the file does not name (part 12 of 13)
Subsystem of merged_model_2293 (alyamahmoud/coinfection_modeling), a genome-scale metabolic model of an organism or community that the file does not name. It holds 2374 reactions and 1336 genes.

1988. Isethionate transport via diffusion (extracellular to periplasm) (etec_ISETACtex)
   Isethionic acid [extracellular space] ⇌ Isethionic acid [p etec]
   Genes: ETEC_0264 or ETEC_0997 or ETEC_1451 or ETEC_2349

1989. Isethionate transport via ABC system (periplasm) (etec_ISETACabcpp)
   ATP [c etec] + H2O [c etec] + Isethionic acid [p etec] → H+ [c etec] + Phosphate [c etec] + ADP [c etec] + Isethionic acid [c etec]
   Genes: (ETEC_0419 and ETEC_0420 and ETEC_0421) or (ETEC_1004 and ETEC_1001 and ETEC_1002)

1990. Potassium transport via diffusion (extracellular to periplasm) (etec_Ktex)
   potassium [extracellular space] ⇌ Potassium [p etec]
   Genes: ETEC_0264 or ETEC_0997 or ETEC_1451 or ETEC_2349

1991. Potassium ABC transporter (periplasm) (etec_Kabcpp)
   ATP [c etec] + H2O [c etec] + Potassium [p etec] → H+ [c etec] + Phosphate [c etec] + Potassium [c etec] + ADP [c etec]
   Genes: ETEC_0713 and ETEC_0712 and kdpC

1992. Potassium transport out via proton antiport (periplasm) (etec_Kt3pp)
   Potassium [c etec] + H+ [p etec] → H+ [c etec] + Potassium [p etec]
   Genes: ETEC_1322 or ETEC_0909 or ETEC_3601 or ETEC_0047

1993. Potassium transport in via proton symport (periplasm) (etec_Kt2pp)
   H+ [p etec] + Potassium [p etec] → H+ [c etec] + Potassium [c etec]
   Genes: (ETEC_1395 and ETEC_3541 and ETEC_4124) or ETEC_1352 or (ETEC_1395 and ETEC_3541 and ETEC_0810) or ETEC_4038

1994. L-lactate transport via diffusion (extracellular to periplasm) (etec_L_LACtex)
   L-Lactate [extracellular space] ⇌ L-Lactate [p etec]
   Genes: ETEC_0997 or ETEC_1451 or ETEC_2349 or ETEC_0264

1995. L-alanyl-D-glutamate transport via diffusion (extracellular to periplasm) (etec_LALADGLUtex)
   L-alanine-D-glutamate [extracellular space] ⇌ L-alanine-D-glutamate [p etec]
   Genes: ETEC_2349 or ETEC_1451 or ETEC_0264 or ETEC_0997

1996. L-alanyl-D-glutamate transport in via proton symport (periplasm) (etec_LALADGLUtpp)
   H+ [p etec] + L-alanine-D-glutamate [p etec] → H+ [c etec] + L-alanine-D-glutamate [c etec]
   Genes: ETEC_1669 or ETEC_3743 or ETEC_4441 or ETEC_0721

1997. L-alanyl-L-glutamate transport via diffusion (extracellular to periplasm) (etec_LALALGLUtex)
   L-alanine-L-glutamate [extracellular space] ⇌ L-alanine-L-glutamate [p etec]
   Genes: ETEC_2349 or ETEC_1451 or ETEC_0264 or ETEC_0997

1998. L-alanyl-L-glutamate transport in via proton symport (periplasm) (etec_LALALGLUtpp)
   H+ [p etec] + L-alanine-L-glutamate [p etec] → H+ [c etec] + L-alanine-L-glutamate [c etec]
   Genes: ETEC_1669 or ETEC_3743 or ETEC_4441 or ETEC_0721

1999. Lactose transport via diffusion (extracellular to periplasm) (etec_LCTStex)
   Lactose [extracellular space] ⇌ Lactose [p etec]
   Genes: ETEC_0264 or ETEC_0997 or ETEC_1451 or ETEC_2349

2000. B-galactosidase (etec_LACZpp)
   H2O + Lactose → D-Glucose + D-Galactose  (p etec)
   Genes: ETEC_2268

2001. Lactose transport via proton symport (periplasm) (etec_LCTStpp)
   H+ [p etec] + Lactose [p etec] ⇌ H+ [c etec] + Lactose [c etec]
   Genes: ETEC_0399

2002. B-galactosidase (etec_LACZ)
   H2O + Lactose → D-Glucose + D-Galactose  (c etec)
   Genes: ETEC_0400

2003. Lactose transport via proton aniport (periplasm) (etec_LCTSt3ipp)
   H+ [p etec] + Lactose [c etec] → H+ [c etec] + Lactose [p etec]
   Genes: ETEC_2306 or ETEC_0069 or ETEC_1598

2004. L-leucine transport via diffusion (extracellular to periplasm) (etec_LEUtex)
   L-Leucine [extracellular space] ⇌ L-Leucine [p etec]
   Genes: ETEC_0264 or ETEC_0997 or ETEC_1451 or ETEC_2349

2005. L-leucine transport via ABC system (periplasm) (etec_LEUabcpp)
   ATP [c etec] + H2O [c etec] + L-Leucine [p etec] → H+ [c etec] + Phosphate [c etec] + L-Leucine [c etec] + ADP [c etec]
   Genes: (ETEC_3700 and ETEC_3701 and ETEC_3703 and ETEC_3706 and ETEC_3702) or (ETEC_3700 and ETEC_3701 and ETEC_3703 and ETEC_3704 and ETEC_3702)

2006. Lipoate transport via diffusion (extracellular to periplasm) (etec_LIPOtex)
   Lipoate [extracellular space] ⇌ Lipoate [p etec]
   Genes: ETEC_1451 or ETEC_2349 or ETEC_0997 or ETEC_0264

2007. Lipoate transport via proton symport (periplasm) (etec_LIPOt2pp)
   H+ [p etec] + Lipoate [p etec] → H+ [c etec] + Lipoate [c etec]

2008. Lipoate-ATP adenylate transferase (etec_LIPATPT)
   ATP + Lipoate → Diphosphate + Lipoyl-AMP  (c etec)
   Genes: ETEC_4741

2009. Lipoyl-adenylate protein ligase (etec_LIPAMPL)
   Lipoyl-AMP → Lipoate (protein bound) + AMP  (c etec)
   Genes: ETEC_4741

2010. L-Lyxose transport via diffusion (extracellular to periplasm) (etec_LYXtex)
   L-Lyxose [extracellular space] ⇌ L-Lyxose [p etec]
   Genes: ETEC_0264 or ETEC_0997 or ETEC_1451 or ETEC_2349

2011. L-Lyxose transport via proton symport (periplasm) (etec_LYXt2pp)
   H+ [p etec] + L-Lyxose [p etec] → H+ [c etec] + L-Lyxose [c etec]
   Genes: ETEC_4177

2012. Lyxose isomerase (etec_LYXI)
   L-Lyxose → L-Xylulose  (c etec)
   Genes: ETEC_4173

2013. L-xylulokinase (etec_XYLK2)
   ATP + L-Xylulose → H+ + ADP + L-Xylulose 5-phosphate  (c etec)
   Genes: ETEC_0062 or ETEC_3823

2014. D-Malate transport via diffusion (extracellular to periplasm) (etec_MALDtex)
   D-Malate [extracellular space] ⇌ D-Malate [p etec]
   Genes: ETEC_2349 or ETEC_1451 or ETEC_0264 or ETEC_0997

2015. D-Malate transport via proton symport (2 H) (periplasm) (etec_MALDt2_2pp)
   2 H+ [p etec] + D-Malate [p etec] → 2 H+ [c etec] + D-Malate [c etec]
   Genes: ETEC_3774

2016. Malate decarboxylating oxidoreductase (decarboxylating) (etec_MALDDH)
   Nicotinamide adenine dinucleotide + D-Malate → Nicotinamide adenine dinucleotide - reduced + CO2 + Pyruvate  (c etec)
   Genes: ETEC_1832

2017. Maltohexaose transport via diffusion (extracellular to periplasm) irreversible (etec_MALTHXtexi)
   Maltohexaose [extracellular space] → Maltohexaose [p etec]
   Genes: ETEC_4291

2018. MaltopentaoseMaltotriose transport via diffusion (extracellular to periplasm) irreversible (etec_MALTPTtexi)
   Maltopentaose [extracellular space] → Maltopentaose [p etec]
   Genes: ETEC_4291

2019. Maltopentaose transport via ABC system (periplasm) (etec_MALTPTabcpp)
   ATP [c etec] + H2O [c etec] + Maltopentaose [p etec] → H+ [c etec] + Phosphate [c etec] + ADP [c etec] + Maltopentaose [c etec]
   Genes: ETEC_4289 and ETEC_4288 and ETEC_4287 and ETEC_4290

2020. Maltotriose transport via diffusion (extracellular to periplasm) irreversible (etec_MALTTRtexi)
   Maltotriose [extracellular space] → Maltotriose [p etec]
   Genes: ETEC_4291

2021. Maltotriose transport via ABC system (periplasm) (etec_MALTTRabcpp)
   ATP [c etec] + H2O [c etec] + Maltotriose [p etec] → H+ [c etec] + Phosphate [c etec] + ADP [c etec] + Maltotriose [c etec]
   Genes: ETEC_4289 and ETEC_4288 and ETEC_4287 and ETEC_4290

2022. MaltotetraoseMaltotriose transport via diffusion (extracellular to periplasm) irreversible (etec_MALTTTRtexi)
   Maltotetraose [extracellular space] → Maltotetraose [p etec]
   Genes: ETEC_4291

2023. Maltotetraose transport via ABC system (periplasm) (etec_MALTTTRabcpp)
   ATP [c etec] + H2O [c etec] + Maltotetraose [p etec] → H+ [c etec] + Phosphate [c etec] + ADP [c etec] + Maltotetraose [c etec]
   Genes: ETEC_4289 and ETEC_4288 and ETEC_4287 and ETEC_4290

2024. MaltoseMaltotriose transport via diffusion (extracellular to periplasm) irreversible (etec_MALTtexi)
   Maltose [extracellular space] → Maltose [p etec]
   Genes: ETEC_4291

2025. Maltose transport via ABC system (periplasm) (etec_MALTabcpp)
   ATP [c etec] + H2O [c etec] + Maltose [p etec] → H+ [c etec] + Phosphate [c etec] + ADP [c etec] + Maltose [c etec]
   Genes: ETEC_4289 and ETEC_4288 and ETEC_4287 and ETEC_4290

2026. Mannose 6-phosphate transport via diffusion (extracellular to periplasm) (etec_MAN6Ptex)
   D-Mannose 6-phosphate [extracellular space] ⇌ D-Mannose 6-phosphate [p etec]
   Genes: ETEC_0264 or ETEC_0997 or ETEC_1451 or ETEC_2349

2027. Mannose-6-phosphate transport via phosphate antiport (periplasm) (etec_MAN6Pt6_2pp)
   2 Phosphate [c etec] + D-Mannose 6-phosphate [p etec] → 2 Phosphate [p etec] + D-Mannose 6-phosphate [c etec]
   Genes: ETEC_3960

2028. 2-O-alpha-mannosyl-D-glycerate transport via diffusion (extracellular to periplasm) (etec_MANGLYCtex)
   2(alpha-D-Mannosyl)-D-glycerate [extracellular space] ⇌ 2(alpha-D-Mannosyl)-D-glycerate [p etec]
   Genes: ETEC_0264 or ETEC_0997 or ETEC_1451 or ETEC_2349

2029. D-mannose transport via diffusion (extracellular to periplasm) (etec_MANtex)
   D-Mannose [extracellular space] ⇌ D-Mannose [p etec]
   Genes: ETEC_0264 or ETEC_0997 or ETEC_1451 or ETEC_2349

2030. 3-mercaptopyruvate sulfurtransferase (etec_MCPST)
   Hydrogen cyanide + Mercaptopyruvate → H+ + Pyruvate + Thiocyanate  (c etec)
   Genes: ETEC_2678

2031. Melibiose transport via diffusion (extracellular to periplasm) (etec_MELIBtex)
   Melibiose [extracellular space] ⇌ Melibiose [p etec]
   Genes: ETEC_0264 or ETEC_0997 or ETEC_1451 or ETEC_2349

2032. Melibiose transport in via symport (periplasm) (etec_MELIBt2pp)
   H+ [p etec] + Melibiose [p etec] → H+ [c etec] + Melibiose [c etec]
   Genes: ETEC_4430

2033. A-galactosidase (melibiose) (etec_GALS3)
   H2O + Melibiose → D-Glucose + D-Galactose  (c etec)
   Genes: ETEC_4427

2034. Melibiose transport in via antiport (periplasm) (etec_MELIBt3ipp)
   H+ [p etec] + Melibiose [c etec] → H+ [c etec] + Melibiose [p etec]
   Genes: ETEC_1598

2035. Methanol transport via diffusion (extracellular to periplasm) (etec_MEOHtex)
   Methanol [extracellular space] ⇌ Methanol [p etec]
   Genes: ETEC_1451 or ETEC_0997 or ETEC_2349 or ETEC_0264

2036. D-methionine transport via diffusion (extracellular to periplasm) (etec_METDtex)
   D-Methionine [extracellular space] ⇌ D-Methionine [p etec]
   Genes: ETEC_0264 or ETEC_0997 or ETEC_1451 or ETEC_2349

2037. D-methionine transport via ABC system (periplasm) (etec_METDabcpp)
   ATP [c etec] + H2O [c etec] + D-Methionine [p etec] → H+ [c etec] + Phosphate [c etec] + ADP [c etec] + D-Methionine [c etec]
   Genes: ETEC_0194 and ETEC_0195 and ETEC_0193

2038. L-methionine S-oxide diffusion (extracellular) (etec_METSOX1tex)
   L-Methionine Sulfoxide [extracellular space] ⇌ L-Methionine Sulfoxide [p etec]
   Genes: ETEC_0264 or ETEC_0997 or ETEC_1451 or ETEC_2349

2039. L-methionine S-oxide transport via ABC system (periplasm) (etec_METSOX1abcpp)
   ATP [c etec] + H2O [c etec] + L-Methionine Sulfoxide [p etec] → H+ [c etec] + Phosphate [c etec] + ADP [c etec] + L-Methionine Sulfoxide [c etec]

2040. L-methionine R-oxide diffusion (extracellular) (etec_METSOX2tex)
   L-methionine-R-sulfoxide [extracellular space] ⇌ L-methionine-R-sulfoxide [p etec]
   Genes: ETEC_0264 or ETEC_0997 or ETEC_1451 or ETEC_2349

2041. L-methionine R-oxide transport via ABC system (periplasm) (etec_METSOX2abcpp)
   ATP [c etec] + H2O [c etec] + L-methionine-R-sulfoxide [p etec] → H+ [c etec] + Phosphate [c etec] + ADP [c etec] + L-methionine-R-sulfoxide [c etec]

2042. L-methionine transport via diffusion (extracellular to periplasm) (etec_METtex)
   L-Methionine [extracellular space] ⇌ L-Methionine [p etec]
   Genes: ETEC_0264 or ETEC_0997 or ETEC_1451 or ETEC_2349

2043. L-methionine transport via ABC system (periplasm) (etec_METabcpp)
   ATP [c etec] + H2O [c etec] + L-Methionine [p etec] → H+ [c etec] + Phosphate [c etec] + ADP [c etec] + L-Methionine [c etec]
   Genes: ETEC_0194 and ETEC_0195 and ETEC_0193

2044. Magnesium (Mg+2) transport via diffusion (extracellular to periplasm) (etec_MG2tex)
   magnesium [extracellular space] ⇌ Magnesium [p etec]
   Genes: ETEC_0264 or ETEC_0997 or ETEC_1451 or ETEC_2349

2045. Magnesium (Mg+2) transport in/out via proton antiport (periplasm) (etec_MG2t3_2pp)
   2 H+ [c etec] + Magnesium [p etec] ⇌ Magnesium [c etec] + 2 H+ [p etec]

2046. Magnesium (+2) transport in via diffusion (etec_MG2tpp)
   Magnesium [p etec] → Magnesium [c etec]
   Genes: ETEC_4094

2047. Magnesium (Mg+2) ABC transporter (ubtake, periplasm) (etec_MG2uabcpp)
   ATP [c etec] + H2O [c etec] + Magnesium [p etec] → H+ [c etec] + Phosphate [c etec] + ADP [c etec] + Magnesium [c etec]
   Genes: ETEC_4590

2048. Myo-inositol 1-phosphatase (etec_MI1PP)
   H2O + 1D-myo-Inositol 1-phosphate → Phosphate + Myo-Inositol  (c etec)
   Genes: ETEC_2690

2049. Myo-inositol phosphate transport via diffusion (extracellular to periplasm) (etec_MINOHPtexi)
   myo-Inositol hexakisphosphate [extracellular space] → Myo-Inositol hexakisphosphate [p etec]

2050. Phytase (periplasm) (etec_PHYTSpp)
   6 H2O + Myo-Inositol hexakisphosphate → 6 Phosphate + Myo-Inositol  (p etec)
   Genes: ETEC_1049

2051. S-methyl-L-methionine transport via diffusion (extracellular to periplasm) (etec_MMETtex)
   S-Methyl-L-methionine [extracellular space] ⇌ S-Methyl-L-methionine [p etec]
   Genes: ETEC_0264 or ETEC_0997 or ETEC_1451 or ETEC_2349

2052. S-methylmethionine permease (periplasm) (etec_MMETt2pp)
   H+ [p etec] + S-Methyl-L-methionine [p etec] → H+ [c etec] + S-Methyl-L-methionine [c etec]

2053. Mannitol transport via diffusion (extracellular to periplasm) (etec_MNLtex)
   D-Mannitol [extracellular space] ⇌ D-Mannitol [p etec]
   Genes: ETEC_0264 or ETEC_0997 or ETEC_1451 or ETEC_2349

2054. D-mannonate hydrolyase (etec_MNNH)
   D-Mannonate → H2O + 2-Dehydro-3-deoxy-D-gluconate  (c etec)
   Genes: ETEC_4634

2055. Manganese (Mn+2) transport via diffusion (extracellular to periplasm) (etec_MNtex)
   Mn2+ [extracellular space] ⇌ Manganese [p etec]
   Genes: ETEC_0264 or ETEC_0997 or ETEC_1451 or ETEC_2349

2056. Manganese transport in via permease (no H+) (etec_MN2tpp)
   Manganese [p etec] → Manganese [c etec]
   Genes: ETEC_3312

2057. Manganese (Mn+2) transport out via proton antiport (periplasm) (etec_MN2t3pp)
   Manganese [c etec] + H+ [p etec] → H+ [c etec] + Manganese [p etec]
   Genes: ETEC_4184 or ETEC_0756

2058. Manganese (Mn+2) transport in via proton symport (periplasm) (etec_MNt2pp)
   H+ [p etec] + Manganese [p etec] → H+ [c etec] + Manganese [c etec]
   Genes: ETEC_2510

2059. Molybdate transport via diffusion (extracellular to periplasm) (etec_MOBDtex)
   Molybdate [extracellular space] ⇌ Molybdate [p etec]
   Genes: ETEC_0264 or ETEC_0997 or ETEC_1451 or ETEC_2349

2060. Molybdate transport via ABC system (periplasm) (etec_MOBDabcpp)
   ATP [c etec] + H2O [c etec] + Molybdate [p etec] → H+ [c etec] + Phosphate [c etec] + Molybdate [c etec] + ADP [c etec]
   Genes: (ETEC_0767 and ETEC_0768 and ETEC_0769) or (ETEC_2535 and ETEC_2537 and ETEC_2536 and ETEC_4186) or (ETEC_2535 and ETEC_2538 and ETEC_2537 and ETEC_2536)

2061. Methanesulfonate transport via diffusion (extracellular to periplasm) (etec_MSO3tex)
   methanesulfonate [extracellular space] ⇌ Methanesulfonate [p etec]
   Genes: ETEC_0264 or ETEC_0997 or ETEC_1451 or ETEC_2349

2062. Methanesulfonate transport via ABC system (periplasm) (etec_MSO3abcpp)
   ATP [c etec] + H2O [c etec] + Methanesulfonate [p etec] → H+ [c etec] + Phosphate [c etec] + ADP [c etec] + Methanesulfonate [c etec]
   Genes: ETEC_1004 and ETEC_1001 and ETEC_1002

2063. N-methyltryptophan oxidase (etec_MTRPOX)
   H2O + O2 + N-Methyltryptophan → L-Tryptophan + Hydrogen peroxide + Formaldehyde  (c etec)
   Genes: ETEC_1124

2064. Nitrious oxide transport via diffusion (extracellular to periplasm) (etec_N2Otex)
   Nitrous oxide [extracellular space] ⇌ Nitrous oxide [p etec]
   Genes: ETEC_0264 or ETEC_0997 or ETEC_1451 or ETEC_2349

2065. Nicotinic acid transport via diffusion (extracellular to periplasm) (etec_NACtex)
   Nicotinate [extracellular space] ⇌ Nicotinate [p etec]
   Genes: ETEC_0264 or ETEC_0997 or ETEC_1451 or ETEC_2349

2066. Nicotinic acid uptake (periplasm) (etec_NACtpp)
   Nicotinate [p etec] → Nicotinate [c etec]

2067. NAD diphosphatase (etec_NADDP)
   H2O + Nicotinamide adenine dinucleotide → 2 H+ + AMP + NMN  (c etec)
   Genes: ETEC_4256 or ETEC_2524

2068. Nicotinamide-nucleotide adenylyltransferase (etec_NMNAT)
   H+ + ATP + NMN → Diphosphate + Nicotinamide adenine dinucleotide  (c etec)
   Genes: ETEC_4745 or ETEC_0667

2069. Nicotinamide-nucleotide amidase (etec_NMNDA)
   H2O + NMN → Ammonium + Nicotinate D-ribonucleotide  (c etec)

2070. NMN nucleosidase (etec_NMNN)
   H2O + NMN → H+ + Alpha-D-Ribose 5-phosphate + Nicotinamide  (c etec)

2071. Nicotinamidase (etec_NNAM)
   H2O + Nicotinamide → Ammonium + Nicotinate  (c etec)
   Genes: ETEC_1800

2072. NADH dehydrogenase (ubiquinone-8 & 3 protons) (periplasm) (etec_NADH16pp)
   4 H+ [c etec] + Nicotinamide adenine dinucleotide - reduced [c etec] + Ubiquinone-8 [c etec] → Ubiquinol-8 [c etec] + Nicotinamide adenine dinucleotide [c etec] + 3 H+ [p etec]
   Genes: ETEC_2411 and ETEC_2412 and ETEC_2413 and ETEC_2414 and ETEC_2415 and ETEC_2416 and ETEC_2417 and ETEC_2418 and ETEC_2419 and ETEC_2420 and ETEC_2421 and ETEC_2422 and ETEC_2423

2073. NADH dehydrogenase (ubiquinone-8 ) (etec_NADH5)
   H+ + Nicotinamide adenine dinucleotide - reduced + Ubiquinone-8 → Ubiquinol-8 + Nicotinamide adenine dinucleotide  (c etec)
   Genes: ETEC_1174

2074. NAD kinase (etec_NADK)
   ATP + Nicotinamide adenine dinucleotide → H+ + Nicotinamide adenine dinucleotide phosphate + ADP  (c etec)
   Genes: ETEC_2821

2075. NAD nucleosidase (etec_NADN)
   H2O + Nicotinamide adenine dinucleotide → H+ + ADPribose + Nicotinamide  (c etec)

2076. ADPribose diphosphatase (etec_ADPRDP)
   H2O + ADPribose → 2 H+ + AMP + Alpha-D-Ribose 5-phosphate  (c etec)
   Genes: ETEC_3647 or ETEC_3306

2077. NADPH Quinone Reductase (Ubiquinone-8) (etec_NADPHQR2)
   H+ + Nicotinamide adenine dinucleotide phosphate - reduced + Ubiquinone-8 → Nicotinamide adenine dinucleotide phosphate + Ubiquinol-8  (c etec)
   Genes: ETEC_3300

2078. NADP phosphatase (etec_NADPPPS)
   Nicotinamide adenine dinucleotide phosphate + H2O → Phosphate + Nicotinamide adenine dinucleotide  (c etec)

2079. NAD transhydrogenase (etec_NADTRHD)
   Nicotinamide adenine dinucleotide phosphate - reduced + Nicotinamide adenine dinucleotide → Nicotinamide adenine dinucleotide phosphate + Nicotinamide adenine dinucleotide - reduced  (c etec)
   Genes: ETEC_4230 or (ETEC_1636 and ETEC_1637)

2080. Sodium proton antiporter (H:NA is 1.5) (periplasm) (etec_NAt3_1p5pp)
   3 H+ [p etec] + 2 Sodium [c etec] → 3 H+ [c etec] + 2 Sodium [p etec]
   Genes: ETEC_1290

2081. Sodium proton antiporter (H:NA is 2) (periplasm) (etec_NAt3_2pp)
   2 H+ [p etec] + Sodium [c etec] → 2 H+ [c etec] + Sodium [p etec]
   Genes: ETEC_0017

2082. Sodium transport out via proton antiport (cytoplasm to periplasm) (etec_NAt3pp)
   H+ [p etec] + Sodium [c etec] → H+ [c etec] + Sodium [p etec]
   Genes: ETEC_0909 or ETEC_1322

2083. Sodium transport via diffusion (extracellular to periplasm) (etec_NAtex)
   Sodium [extracellular space] ⇌ Sodium [p etec]
   Genes: ETEC_0264 or ETEC_0997 or ETEC_1451 or ETEC_2349

2084. Nucleoside-diphosphate kinase (ATP:GDP) (etec_NDPK1)
   ATP + GDP ⇌ ADP + GTP  (c etec)
   Genes: ETEC_0526 or ETEC_2675

2085. Nucleoside-diphosphate kinase (ATP:UDP) (etec_NDPK2)
   ATP + UDP ⇌ ADP + UTP  (c etec)
   Genes: ETEC_0526 or ETEC_2675

2086. Nucleoside triphosphate pyrophosphorylase (utp) (etec_NTPP8)
   H2O + UTP → H+ + Diphosphate + UMP  (c etec)
   Genes: ETEC_2973

2087. Ammonia transport via diffusion (extracellular to periplasm) (etec_NH4tex)
   Ammonium [extracellular space] ⇌ Ammonium [p etec]
   Genes: ETEC_0264 or ETEC_0997 or ETEC_1451 or ETEC_2349

2088. Ammonia reversible transport (periplasm) (etec_NH4tpp)
   Ammonium [p etec] ⇌ Ammonium [c etec]
   Genes: ETEC_0504 (can also be spontaneous)

2089. Nickel transport via diffusion (extracellular to periplasm) (etec_NI2tex)
   nickel [extracellular space] ⇌ Nickel [p etec]
   Genes: ETEC_0264 or ETEC_0997 or ETEC_1451 or ETEC_2349

2090. Nickel (+2) transport in via permease (no H+) (etec_NI2tpp)
   Nickel [p etec] → Nickel [c etec]
   Genes: ETEC_4094

2091. Nickle (Ni+2) ABC transporter (periplasm) (etec_NI2abcpp)
   ATP [c etec] + Nickel [c etec] + H2O [c etec] → H+ [c etec] + Phosphate [c etec] + ADP [c etec] + Nickel [p etec]
   Genes: ETEC_3715

2092. Nickel transport via ABC system (uptake, periplasm) (etec_NI2uabcpp)
   ATP [c etec] + H2O [c etec] + Nickel [p etec] → H+ [c etec] + Phosphate [c etec] + Nickel [c etec] + ADP [c etec]
   Genes: (ETEC_3722 and ETEC_3723 and ETEC_3724 and ETEC_3725 and ETEC_3726) or ETEC_4590

2093. Nickle (Ni+2) transport out via proton antiport (periplasm) (etec_NI2t3pp)
   Nickel [c etec] + H+ [p etec] → H+ [c etec] + Nickel [p etec]
   Genes: ETEC_4184 or ETEC_0756

2094. NMN transport via diffusion (extracellular to periplasm) (etec_NMNtex)
   NMN [extracellular space] ⇌ NMN [p etec]
   Genes: ETEC_0264 or ETEC_0997 or ETEC_1451 or ETEC_2349

2095. NMN permease (periplasm) (etec_NMNPtpp)
   NMN [p etec] → NMN [c etec]
   Genes: ETEC_0755

2096. NMN transport via NMN glycohydrolase (periplasm) (etec_NMNt7pp)
   H2O [c etec] + NMN [p etec] → H+ [c etec] + Alpha-D-Ribose 5-phosphate [c etec] + Nicotinamide [c etec]

2097. Nitrate transport via diffusion (extracellular to periplasm) (etec_NO3tex)
   Nitrate [extracellular space] ⇌ Nitrate [p etec]
   Genes: ETEC_1451 or ETEC_0264 or ETEC_0997 or ETEC_2349

2098. Nitrate reductase (Ubiquinol-8) (etec_NO3R1bpp)
   Ubiquinol-8 [c etec] + Nitrate [p etec] → H2O [p etec] + Ubiquinone-8 [c etec] + Nitrite [p etec]
   Genes: (ETEC_2337 and ETEC_2340) and ETEC_2336 and ETEC_2339 and ETEC_2338

2099. Nitric oxide transport via diffusion (extracellular to periplasm) (etec_NOtex)
   Nitric oxide [extracellular space] ⇌ Nitric oxide [p etec]
   Genes: ETEC_0264 or ETEC_0997 or ETEC_1451 or ETEC_2349

2100. NO transport (diffusion) (etec_NOtpp)
   Nitric oxide [p etec] ⇌ Nitric oxide [c etec]
   Genes: none (spontaneous)

2101. NADH:flavorubredoxin oxidoreductase (etec_NHFRBO)
   H+ + Nicotinamide adenine dinucleotide - reduced + 2 Nitric oxide → H2O + Nicotinamide adenine dinucleotide + Nitrous oxide  (c etec)
   Genes: ETEC_2901 and ETEC_2902

2102. Nitric oxide dioxygenase (etec_NODOx)
   Nicotinamide adenine dinucleotide - reduced + 2 O2 + 2 Nitric oxide → H+ + Nicotinamide adenine dinucleotide + 2 Nitrate  (c etec)
   Genes: ETEC_2709

2103. Nitric oxide dioxygenase (etec_NODOy)
   Nicotinamide adenine dinucleotide phosphate - reduced + 2 O2 + 2 Nitric oxide → H+ + Nicotinamide adenine dinucleotide phosphate + 2 Nitrate  (c etec)
   Genes: ETEC_2709

2104. 5'-nucleotidase (CMP) (etec_NTD4)
   H2O + CMP → Phosphate + Cytidine  (c etec)
   Genes: ETEC_2935

2105. 5'-nucleotidase (CMP) (etec_NTD4pp)
   H2O + CMP → Phosphate + Cytidine  (p etec)
   Genes: ETEC_0532 or ETEC_4365

2106. 5'-nucleotidase (AMP) (etec_NTD7)
   H2O + AMP → Phosphate + Adenosine  (c etec)
   Genes: ETEC_2935

2107. 5'-nucleotidase (AMP) (etec_NTD7pp)
   H2O + AMP → Phosphate + Adenosine  (p etec)
   Genes: ETEC_0532 or ETEC_4365

2108. Nucleoside-triphosphatase (ATP) (etec_NTP1)
   ATP + H2O → H+ + Phosphate + ADP  (c etec)
   Genes: ETEC_0679 or ETEC_4510

2109. Nucleoside-triphosphatase (GTP) (etec_NTP3)
   H2O + GTP → H+ + Phosphate + GDP  (c etec)
   Genes: ETEC_4510

2110. Nucleoside-triphosphatase (GTP) (periplasm) (etec_NTP3pp)
   H2O + GTP → H+ + Phosphate + GDP  (p etec)
   Genes: ETEC_1049

2111. Nucleoside triphosphate pyrophosphorylase (gtp) (etec_NTPP2)
   H2O + GTP → H+ + Diphosphate + GMP  (c etec)
   Genes: ETEC_0097 or ETEC_2973

2112. Nucleoside triphosphate pyrophosphorylase (atp) (etec_NTPP6)
   ATP + H2O → H+ + Diphosphate + AMP  (c etec)
   Genes: ETEC_2973

2113. Nucleoside triphosphate tripolyhydrolase (etec_NTPTP2)
   H2O + GTP → Inorganic triphosphate + Guanosine  (c etec)
   Genes: ETEC_0156

2114. O16 antigen (x4) core oligosaccharide lipid A transport via ABC system (periplasm to extracellular) (etec_O16A4COLIPAabctex)
   ATP [c etec] + H2O [c etec] + (O16 antigen)x4 core oligosaccharide lipid A [p etec] → (O16 antigen)x4 core oligosaccharide lipid A [extracellular space] + H+ [c etec] + Phosphate [c etec] + ADP [c etec]
   Genes: ETEC_3465 and ETEC_3466 and ETEC_3464 and ETEC_4607 and ETEC_4608

2115. Superoxide anion transport via diffusion (extracellular to periplasm) (etec_O2Stex)
   Superoxide anion [extracellular space] ⇌ Superoxide anion [p etec]
   Genes: ETEC_1451 or ETEC_2349 or ETEC_0264 or ETEC_0997

2116. Superoxide dismutase (etec_SPODMpp)
   2 H+ + 2 Superoxide anion → Hydrogen peroxide + O2  (p etec)
   Genes: ETEC_1681 Closed in the default model.

2117. Oxygen transport via diffusion (extracellular to periplasm) (etec_O2tex)
   O2 [extracellular space] ⇌ O2 [p etec]
   Genes: ETEC_0264 or ETEC_0997 or ETEC_1451 or ETEC_2349

2118. O2 transport via diffusion (periplasm) (etec_O2tpp)
   O2 [p etec] ⇌ O2 [c etec]
   Genes: none (spontaneous)

2119. Octadecanoate transport via facilitated irreversible diffusion (extracellular to periplasm) (etec_OCDCAtexi)
   octadecanoate (n-C18:0) [extracellular space] → Octadecanoate (n-C18:0) [p etec]
   Genes: ETEC_2479

2120. Octadecenoate (n-C18:1) transport via facilitated irreversible diffusion (extracellular to periplasm) (etec_OCDCEAtexi)
   octadecenoate (n-C18:1) [extracellular space] → Octadecenoate (n-C18:1) [p etec]
   Genes: ETEC_2479

2121. Octanoate transport via diffusion (extracellular to periplasm) (etec_OCTAtex)
   octanoate (n-C8:0) [extracellular space] ⇌ Octanoate (n-C8:0) [p etec]
   Genes: ETEC_0264 or ETEC_0997 or ETEC_1451 or ETEC_2349

2122. Fatty-acid-CoA ligase (octanoate transport via vectoral Co-A coupling) (etec_FACOAL80t2pp)
   Coenzyme A [c etec] + ATP [c etec] + H+ [p etec] + Octanoate (n-C8:0) [p etec] → H+ [c etec] + Diphosphate [c etec] + AMP [c etec] + Octanoyl-CoA (n-C8:0CoA) [c etec]
   Genes: ETEC_1837 or ETEC_1734

2123. Fatty-acid-CoA thioesterase (octanoate) (etec_FACOAE80)
   H2O + Octanoyl-CoA (n-C8:0CoA) → Coenzyme A + H+ + Octanoate (n-C8:0)  (c etec)
   Genes: ETEC_0505

2124. Orotidine-5'-phosphate decarboxylase (etec_OMPDC)
   H+ + Orotidine 5'-phosphate → CO2 + UMP  (c etec)
   Genes: ETEC_1385

2125. Orotate transport via diffusion (extracellular to periplasm) (etec_OROTtex)
   Orotate [extracellular space] ⇌ Orotate [p etec]
   Genes: ETEC_2349 or ETEC_1451 or ETEC_0997 or ETEC_0264

2126. Orotate transport via proton symport (2 H) (periplasm) (etec_OROTt2_2pp)
   2 H+ [p etec] + Orotate [p etec] → 2 H+ [c etec] + Orotate [c etec]
   Genes: ETEC_3774

2127. Phenethylacetaldehyde transport via diffusion (extracellular to periplasm) (etec_PACALDtex)
   Phenylacetaldehyde [extracellular space] ⇌ Phenylacetaldehyde [p etec]
   Genes: ETEC_0264 or ETEC_0997 or ETEC_1451 or ETEC_2349

2128. Phenylacetaldehyde reversible transport via proton symport (periplasm) (etec_PACALDt2rpp)
   H+ [p etec] + Phenylacetaldehyde [p etec] ⇌ H+ [c etec] + Phenylacetaldehyde [c etec]

2129. Aldehyde dehydrogenase (phenylacetaldehyde, NAD) (etec_ALDD19xr)
   H2O + Nicotinamide adenine dinucleotide + Phenylacetaldehyde ⇌ 2 H+ + Nicotinamide adenine dinucleotide - reduced + Phenylacetic acid  (c etec)
   Genes: ETEC_1460

2130. Phenylacetate-CoA ligase (etec_PACCOAL)
   Coenzyme A + ATP + Phenylacetic acid → Diphosphate + AMP + Phenylacetyl-CoA  (c etec)
   Genes: ETEC_1473

2131. Ring 1,2-phenylacetyl-CoA epoxidase (NADPH) (etec_PACCOAE)
   H+ + Nicotinamide adenine dinucleotide phosphate - reduced + O2 + Phenylacetyl-CoA → Nicotinamide adenine dinucleotide phosphate + H2O + Ring 1,2-epoxyphenylacetyl-CoA  (c etec)
   Genes: ETEC_1463 and ETEC_1464 and ETEC_1465 and ETEC_1466 and ETEC_1467

2132. Ring 1,2-epoxyphenylacetyl-CoA isomerase (oxepin-CoA forming) (etec_REPHACCOAI)
   Ring 1,2-epoxyphenylacetyl-CoA ⇌ 2-oxepin-2(3H)-ylideneacetyl-CoA  (c etec)
   Genes: ETEC_1469

2133. Oxepin-CoA hydrolase/ 3-oxo-5,6-dehydrosuberyl-CoA semialdehyde dehydrogenase (NADP+) (etec_OXCOAHDH)
   Nicotinamide adenine dinucleotide phosphate + 2 H2O + 2-oxepin-2(3H)-ylideneacetyl-CoA → 2 H+ + Nicotinamide adenine dinucleotide phosphate - reduced + 3-oxo-5,6-dehydrosuberyl-CoA  (c etec)
   Genes: ETEC_1462

2134. 3-oxo-5,6-dehydrosuberyl-CoA thiolase (etec_OXDHCOAT)
   Coenzyme A + 3-oxo-5,6-dehydrosuberyl-CoA → Acetyl-CoA + 2,3-dehydroadipyl-CoA  (c etec)
   Genes: ETEC_1469 and ETEC_1472

2135. 2,3-dehydroadipyl-CoA hydratase (etec_DHACOAH)
   H2O + 2,3-dehydroadipyl-CoA ⇌ (3S)-3-Hydroxyadipyl-CoA  (c etec)
   Genes: ETEC_1468

2136. 3-hydroxyadipyl-CoA dehydrogenase (NAD+) (etec_HADPCOADH3)
   Nicotinamide adenine dinucleotide + (3S)-3-Hydroxyadipyl-CoA ⇌ H+ + Nicotinamide adenine dinucleotide - reduced + 3-Oxoadipyl-CoA  (c etec)
   Genes: ETEC_1470

2137. 3-oxoadipyl-CoA thiolase (etec_3OXCOAT)
   Coenzyme A + 3-Oxoadipyl-CoA → Succinyl-CoA + Acetyl-CoA  (c etec)
   Genes: ETEC_1472

2138. Phenylacetyl CoA thioesterase (etec_PHACTE)
   H2O + Phenylacetyl-CoA → Coenzyme A + Phenylacetic acid  (c etec)
   Genes: ETEC_1471

2139. Phenethylamine transport via diffusion (extracellular to periplasm) (etec_PEAMNtex)
   Phenethylamine [extracellular space] ⇌ Phenethylamine [p etec]
   Genes: ETEC_0264 or ETEC_0997 or ETEC_1451 or ETEC_2349

2140. Phenethylamine oxidase (etec_PEAMNOpp)
   H2O + O2 + Phenethylamine → Hydrogen peroxide + Ammonium + Phenylacetaldehyde  (p etec)
   Genes: ETEC_1461

2141. Phosphoglycolate phosphatase (etec_PGLYCP)
   H2O + 2-Phosphoglycolate → Phosphate + Glycolate  (c etec)
   Genes: ETEC_3635

2142. L-phenylalanine transport via diffusion (extracellular to periplasm) (etec_PHEtex)
   L-Phenylalanine [extracellular space] ⇌ L-Phenylalanine [p etec]
   Genes: ETEC_0264 or ETEC_0997 or ETEC_1451 or ETEC_2349

2143. L-phenylalanine reversible transport via proton symport (periplasm) (etec_PHEt2rpp)
   H+ [p etec] + L-Phenylalanine [p etec] ⇌ L-Phenylalanine [c etec] + H+ [c etec]
   Genes: ETEC_1544 or ETEC_0108 or ETEC_0604

2144. Phenylalanyl-tRNA synthetase (etec_PHETRS)
   L-Phenylalanine + ATP + TRNA(Phe) → Diphosphate + AMP + L-Phenylalanyl-tRNA(Phe)  (c etec)
   Genes: ETEC_1746 and ETEC_1747

2145. Phosphate reversible transport via symport (periplasm) (etec_PIt2rpp)
   H+ [p etec] + Phosphate [p etec] ⇌ H+ [c etec] + Phosphate [c etec]
   Genes: ETEC_3261

2146. Phosphate transport via diffusion (extracellular to periplasm) (etec_PItex)
   Phosphate [extracellular space] ⇌ Phosphate [p etec]
   Genes: ETEC_0264 or ETEC_0997 or ETEC_1451 or ETEC_2349

2147. Phosphate transport via ABC system (uptake, periplasm) (etec_PIuabcpp)
   ATP [c etec] + H2O [c etec] + Phosphate [p etec] → H+ [c etec] + 2 Phosphate [c etec] + ADP [c etec]
   Genes: ETEC_4017 and ETEC_4016 and ETEC_4018 and ETEC_4019

2148. Pantothenate transport via diffusion (extracellular to periplasm) (etec_PNTOtex)
   (R)-Pantothenate [extracellular space] ⇌ (R)-Pantothenate [p etec]
   Genes: ETEC_0264 or ETEC_0997 or ETEC_1451 or ETEC_2349

2149. Pantothenate sodium symporter (periplasm) (etec_PNTOt4pp)
   Sodium [p etec] + (R)-Pantothenate [p etec] → Sodium [c etec] + (R)-Pantothenate [c etec]
   Genes: ETEC_3517

2150. Inorganic diphosphatase (etec_PPA)
   Diphosphate + H2O → H+ + 2 Phosphate  (c etec)
   Genes: ETEC_2935 or ETEC_4575 or ETEC_2607

2151. Propanal transport via diffusion (extracellular to periplasm) (etec_PPALtex)
   Propanal [extracellular space] ⇌ Propanal [p etec]
   Genes: ETEC_0264 or ETEC_0997 or ETEC_1451 or ETEC_2349

2152. Propanal transport via channel (periplasm) (etec_PPALtpp)
   Propanal [c etec] ⇌ Propanal [p etec]

2153. Propionate transport via diffusion (etec_PPAtex)
   Propionate (n-C3:0) [extracellular space] ⇌ Propionate (n-C3:0) [p etec]
   Genes: ETEC_1451 or ETEC_0997 or ETEC_2349 or ETEC_0264

2154. Na+/Propionate symporter (periplasm) (etec_PPAt4pp)
   Sodium [p etec] + Propionate (n-C3:0) [p etec] → Propionate (n-C3:0) [c etec] + Sodium [c etec]
   Genes: ETEC_1084

2155. Polyphosphate kinase (etec_PPK)
   ATP + Phosphate ⇌ Diphosphate + ADP  (c etec)
   Genes: ETEC_2606

2156. 3-phenylpropionate transport via diffusion (extracellular to periplasm) (etec_PPPNtex)
   Phenylpropanoate [extracellular space] ⇌ Phenylpropanoate [p etec]
   Genes: ETEC_0264 or ETEC_0997 or ETEC_1451 or ETEC_2349

2157. 3-phenylpropionate transport via proton symport, reversible (periplasm) (etec_PPPNt2rpp)
   H+ [p etec] + Phenylpropanoate [p etec] ⇌ H+ [c etec] + Phenylpropanoate [c etec]
   Genes: ETEC_2693

2158. Phenylpropanoate Dioxygenase (etec_PPPNDO)
   H+ + Nicotinamide adenine dinucleotide - reduced + O2 + Phenylpropanoate → Nicotinamide adenine dinucleotide + Cis-3-(3-carboxyethyl)-3,5-cyclohexadiene-1,2-diol  (c etec)
   Genes: ETEC_2695 and ETEC_2696 and ETEC_2697 and ETEC_2699

2159. 2,3-dihydroxyphenylpropionate dehydrogenase (etec_DHPPD)
   Nicotinamide adenine dinucleotide + Cis-3-(3-carboxyethyl)-3,5-cyclohexadiene-1,2-diol → H+ + Nicotinamide adenine dinucleotide - reduced + 3-(2,3-Dihydroxyphenyl)propanoate  (c etec)
   Genes: ETEC_2698

2160. Phosphonate transport via diffusion (extracellular to periplasm) (etec_PPTtex)
   Phosphonate [extracellular space] ⇌ Phosphonate [p etec]
   Genes: ETEC_0264 or ETEC_0997 or ETEC_1451 or ETEC_2349

2161. Phosphonate hydrogenase (periplasm) (etec_PPTHpp)
   H2O + Phosphonate → Phosphate + Hydrogen  (p etec)
   Genes: ETEC_0436

2162. L-Prolinylglycine transport via diffusion (extracellular to periplasm) (etec_PROGLYtex)
   L-Prolinylglycine [extracellular space] ⇌ L-Prolinylglycine [p etec]
   Genes: ETEC_0264 or ETEC_0997 or ETEC_1451 or ETEC_2349

2163. L-Prolinylglycine (Pro-Gly) transport via ABC system (periplasm) (etec_PROGLYabcpp)
   ATP [c etec] + H2O [c etec] + L-Prolinylglycine [p etec] → H+ [c etec] + Phosphate [c etec] + ADP [c etec] + L-Prolinylglycine [c etec]
   Genes: ETEC_3789 and ETEC_3788 and ETEC_3787 and ETEC_3786 and ETEC_3785

2164. Aminopeptidase (pro-gly) (etec_AMPTASEPG)
   H2O + L-Prolinylglycine → Glycine + L-Proline  (c etec)
   Genes: ETEC_4606 or ETEC_0260 or ETEC_2680 or ETEC_1000

2165. L-proline transport via diffusion (extracellular to periplasm) (etec_PROtex)
   L-Proline [extracellular space] ⇌ L-Proline [p etec]
   Genes: ETEC_1451 or ETEC_2349 or ETEC_0264 or ETEC_0997

2166. L-proline transport via ABC system (periplasm) (etec_PROabcpp)
   ATP [c etec] + H2O [c etec] + L-Proline [p etec] → H+ [c etec] + Phosphate [c etec] + ADP [c etec] + L-Proline [c etec]
   Genes: ETEC_2874 and ETEC_2875 and ETEC_2876

2167. Na+/Proline-L symporter (periplasm) (etec_PROt4pp)
   Sodium [p etec] + L-Proline [p etec] → L-Proline [c etec] + Sodium [c etec]
   Genes: ETEC_1084

2168. Psicoselysine transporter via diffusion (extracellular) (etec_PSCLYStex)
   psicoselysine [extracellular space] ⇌ Psicoselysine [p etec]
   Genes: ETEC_2349 or ETEC_1451 or ETEC_0264 or ETEC_0997

2169. Psicoselysine transport via proton symport (periplasm) (etec_PSCLYSt2pp)
   H+ [p etec] + Psicoselysine [p etec] → H+ [c etec] + Psicoselysine [c etec]
   Genes: ETEC_3621

2170. Phospho-L-serine transport via diffusion (extracellular to periplasm) (etec_PSERtex)
   O-Phospho-L-serine [extracellular space] ⇌ O-Phospho-L-serine [p etec]
   Genes: ETEC_0264 or ETEC_0997 or ETEC_1451 or ETEC_2349

2171. Phospho-L-serine phosphatase (periplasmic) (etec_PSP_Lpp)
   H2O + O-Phospho-L-serine → Phosphate + L-Serine  (p etec)
   Genes: ETEC_4365

2172. Pyridoxamine transport via diffusion (extracellular) (etec_PYDAMtex)
   Pyridoxamine [extracellular space] ⇌ Pyridoxamine [p etec]
   Genes: ETEC_2349 or ETEC_0997 or ETEC_1451 or ETEC_0264

2173. Pyridoxamine import (etec_PYDAMtpp)
   Pyridoxamine [p etec] → Pyridoxamine [c etec]

2174. Pyridoxine transport via diffusion (extracellular) (etec_PYDXNtex)
   Pyridoxine [extracellular space] ⇌ Pyridoxine [p etec]
   Genes: ETEC_2349 or ETEC_0997 or ETEC_1451 or ETEC_0264

2175. Pyridoxine import (etec_PYDXNtpp)
   Pyridoxine [p etec] → Pyridoxine [c etec]

2176. Pyridoxal transport via diffusion (extracellular) (etec_PYDXtex)
   Pyridoxal [extracellular space] ⇌ Pyridoxal [p etec]
   Genes: ETEC_2349 or ETEC_0997 or ETEC_1451 or ETEC_0264

2177. Pyridoxal import (etec_PYDXtpp)
   Pyridoxal [p etec] → Pyridoxal [c etec]

2178. Pyruvate transport via diffusion (extracellular to periplasm) (etec_PYRtex)
   Pyruvate [extracellular space] ⇌ Pyruvate [p etec]
   Genes: ETEC_0264 or ETEC_0997 or ETEC_1451 or ETEC_2349

2179. Pyruvate reversible transport via proton symport (periplasm) (etec_PYRt2rpp)
   H+ [p etec] + Pyruvate [p etec] → H+ [c etec] + Pyruvate [c etec] Closed in the default model.

2180. Quinol monooxygenase (Ubiquinol-8) (etec_QMO2)
   Ubiquinol-8 + 2 O2 → 2 H+ + Ubiquinone-8 + 2 Superoxide anion  (c etec)
   Genes: ETEC_3301

2181. Quinate transport via diffusion (extracellular to periplasm) (etec_QUIN2tex)
   Quinate [extracellular space] ⇌ Quinate [p etec]
   Genes: ETEC_2349 or ETEC_1451 or ETEC_0264 or ETEC_0997

2182. Quinate transport (periplasm) (etec_QUIN2tpp)
   Quinate [p etec] ⇌ Quinate [c etec]

2183. Ribose 5-phosphate transport via diffusion (extracellular to periplasm) (etec_R5Ptex)
   alpha-D-Ribose 5-phosphate [extracellular space] ⇌ Alpha-D-Ribose 5-phosphate [p etec]
   Genes: ETEC_0264 or ETEC_0997 or ETEC_1451 or ETEC_2349

2184. Ribose 5-phosphate phosphatase (etec_R5PPpp)
   H2O + Alpha-D-Ribose 5-phosphate → Phosphate + D-Ribose  (p etec)
   Genes: ETEC_4365

2185. D-ribose transport via ABC system (periplasm) (etec_RIBabcpp)
   ATP [c etec] + H2O [c etec] + D-Ribose [p etec] → H+ [c etec] + Phosphate [c etec] + ADP [c etec] + D-Ribose [c etec]
   Genes: (ETEC_4579 and ytfQ and ETEC_4577 and ETEC_4578) or (ETEC_4040 and ETEC_4042 and ETEC_4041 and ETEC_4039) or (ETEC_4397 and ETEC_4398 and ETEC_4396)